SRR9206252.asm1 (Gibbons-Lab/2021_microbiome_course_data): Transport, Outer Membrane Porin
Organism: an organism or community that the file does not name
80 reactions and 5 genes.
The model file names no subsystems; reactions are grouped by the subsystem or pathway that their identifiers have in BiGG, VMH, KEGG or MetaCyc, so a group may be only a fragment of its pathway.

1. 3AMP transport via diffusion (extracellular to periplasm) (3AMPtex)
   3 AMP [extracellular space] ⇌ 3 AMP [periplasm]

2. 3CMP transport via diffusion (extracellular to periplasm) (3CMPtex)
   3 CMP [extracellular space] ⇌ 3 CMP [periplasm]

3. LalaDgluMdap (tripeptide) transport via diffusion (extracellular to periplasm) (3PEPTtex)
   L-alanine-D-glutamate-meso-2,6-diaminoheptanedioate [extracellular space] ⇌ L-alanine-D-glutamate-meso-2,6-diaminoheptanedioate [periplasm]

4. N-Acetyl-D-glucosamine transport via diffusion (extracellular to periplasm) (ACGAtex)
   N-Acetyl-D-glucosamine [extracellular space] ⇌ N-Acetyl-D-glucosamine [periplasm]

5. Adenine transport via diffusion (extracellular to periplasm) (ADEtex)
   Adenine [extracellular space] ⇌ Adenine [periplasm]

6. AEP transport via diffusion extracellular to periplasm (AEPtex)
   2-Aminoethylphosphonate [extracellular space] ⇌ 2-Aminoethylphosphonate [periplasm]

7. D-alanyl-D-alanine (DalaDala) transport via diffusion (extracellular to periplasm) (ALAALAtex)
   D-Alanyl-D-alanine [extracellular space] ⇌ D-Alanyl-D-alanine [periplasm]

8. L-arginine transport via diffusion (extracellular to periplasm) (ARGtex)
   L-Arginine [extracellular space] ⇌ L-Arginine [periplasm]

9. L-asparagine transport via diffusion (extracellular to periplasm) (ASNtex)
   L-Asparagine [extracellular space] ⇌ L-Asparagine [periplasm]

10. Butyrate transport via diffusion (extracellular to periplasm) (BUTtex)
   Butyrate (n-C4:0) [extracellular space] ⇌ Butyrate (n-C4:0) [periplasm]

11. Cadmium (Cd+2) transport via diffusion (extracellular to periplasm) (CD2tex)
   Cadmium [extracellular space] ⇌ Cadmium [periplasm]

12. Choline transport via diffusion (extracellular to periplasm) (CHLtex)
   Choline [extracellular space] ⇌ Choline [periplasm]

13. Cellobiose transport transport via diffusion extracellular to periplasm (CLBtex)
   Cellobiose [extracellular space] ⇌ Cellobiose [periplasm]

14. Chloramphenicol transport via diffusion (extracellular to periplasm) (CMtex)
   Chloramphenicol [extracellular space] ⇌ Chloramphenicol [periplasm]

15. CO2 transport via diffusion (extracellular to periplasm) (CO2tex)
   CO2 [extracellular space] ⇌ CO2 [periplasm]
   Genes: none (spontaneous)

16. L-carnitine transport via diffusion (extracellular to periplasm) (CRNtex)
   L-Carnitine [extracellular space] ⇌ L-Carnitine [periplasm]

17. Cyanide transport via diffusion (extracellular to periplasm) (CYANtex)
   Hydrogen cyanide [extracellular space] ⇌ Hydrogen cyanide [periplasm]

18. DAMP transport via diffusion (extracellular to periplasm) (DAMPtex)
   DAMP [extracellular space] ⇌ DAMP [periplasm]

19. 1,5-Diaminopentane transport via diffusion (extracellular to periplasm) (DAPtex)
   1,5-Diaminopentane [extracellular space] ⇌ 1,5-Diaminopentane [periplasm]

20. Decanoate transport via diffusion (extracellular to periplasm) (DCAtex)
   Decanoate (n-C10:0) [extracellular space] ⇌ Decanoate (n-C10:0) [periplasm]

21. DCMP transport via diffusion (extracellular to periplasm) (DCMPtex)
   DCMP [extracellular space] ⇌ DCMP [periplasm]

22. DGMP transport via diffusion (extracellular to periplasm) (DGMPtex)
   DGMP [extracellular space] ⇌ DGMP [periplasm]

23. DIMP transport via diffusion (extracellular to periplasm) (DIMPtex)
   DIMP C10H12N4O7P [extracellular space] ⇌ DIMP C10H12N4O7P [periplasm]

24. Doxorubicin transport via diffusion (extracellular to periplasm) (DOXRBCNtex)
   Doxorubicin [extracellular space] ⇌ Doxorubicin [periplasm]

25. Deoxyribose transport via diffusion extracellular to periplasm (DRIBtex)
   Deoxyribose [extracellular space] ⇌ Deoxyribose [periplasm]

26. DTMP transport via diffusion (extracellular to periplasm) (DTMPtex)
   DTMP [extracellular space] ⇌ DTMP [periplasm]

27. DUMP transport via diffusion (extracellular to periplasm) (DUMPtex)
   DUMP [extracellular space] ⇌ DUMP [periplasm]

28. D-lactate transport via diffusion (extracellular to periplasm) (D_LACtex)
   D-Lactate [extracellular space] ⇌ D-Lactate [periplasm]

29. Iron (II) transport via diffusion (extracellular to periplasm) (FE2tex)
   Fe2+ [extracellular space] ⇌ Fe2+ [periplasm]
   Genes: k141_59_34

30. D-fructose transport via diffusion (extracellular to periplasm) (FRUtex)
   D-Fructose [extracellular space] ⇌ D-Fructose [periplasm]

31. L-fucose transport via diffusion (extracellular to periplasm) (FUCtex)
   L-Fucose [extracellular space] ⇌ L-Fucose [periplasm]

32. Fusidic acid transport via diffusion (extracellular to periplasm) (FUSAtex)
   Fusidic acid [extracellular space] ⇌ Fusidic acid [periplasm]

33. Beta D-galactose transport via diffusion (extracellular to periplasm) (GALBDtex)
   Beta D-Galactose [extracellular space] ⇌ Beta D-Galactose [periplasm]

34. D-galactarte transport via diffusion (extracellular to periplasm) (GALCTtex)
   D-Galactarate [extracellular space] ⇌ D-Galactarate [periplasm]

35. L-glutamine transport via diffusion (extracellular to periplasm) (GLNtex)
   L-Glutamine [extracellular space] ⇌ L-Glutamine [periplasm]

36. L-glutamate transport via diffusion (extracellular to periplasm) (GLUtex)
   L-Glutamate [extracellular space] ⇌ L-Glutamate [periplasm]

37. Glycolate transport via diffusion (extracellular to periplasm) (GLYCLTtex)
   Glycolate [extracellular space] ⇌ Glycolate [periplasm]

38. Hydrogen peroxide transport via diffusion (external) (H2O2tex)
   Hydrogen peroxide [extracellular space] ⇌ Hydrogen peroxide [periplasm]
   Genes: none (spontaneous)

39. H2O transport via diffusion (extracellular to periplasm) (H2Otex)
   H2O [extracellular space] ⇌ H2O [periplasm]
   Genes: none (spontaneous)

40. H2s transport via diffusion (extracellular to periplasm) (H2Stex)
   Hydrogen sulfide [extracellular space] ⇌ Hydrogen sulfide [periplasm]

41. Hydrogen transport via diffusion (extracellular to periplasm) (H2tex)
   Hydrogen [extracellular space] ⇌ Hydrogen [periplasm]
   Genes: k141_131_20 and k141_131_22

42. L-histidine transport via diffusion (extracellular to periplasm) (HIStex)
   L-Histidine [extracellular space] ⇌ L-Histidine [periplasm]

43. Hexanoate transport via diffusion (extracellular to periplasm) (HXAtex)
   Hexanoate (n-C6:0) [extracellular space] ⇌ Hexanoate (n-C6:0) [periplasm]

44. L-isoleucine transport via diffusion (extracellular to periplasm) (ILEtex)
   L-Isoleucine [extracellular space] ⇌ L-Isoleucine [periplasm]

45. Indole transport via diffusion (extracellular to periplasm) (INDOLEtex)
   Indole [extracellular space] ⇌ Indole [periplasm]

46. L-alanyl-D-glutamate transport via diffusion (extracellular to periplasm) (LALADGLUtex)
   L-alanine-D-glutamate [extracellular space] ⇌ L-alanine-D-glutamate [periplasm]

47. L-alanyl-L-glutamate transport via diffusion (extracellular to periplasm) (LALALGLUtex)
   L-alanine-L-glutamate [extracellular space] ⇌ L-alanine-L-glutamate [periplasm]

48. L-Lyxose transport via diffusion (extracellular to periplasm) (LYXtex)
   L-Lyxose [extracellular space] ⇌ L-Lyxose [periplasm]

49. L-lactate transport via diffusion (extracellular to periplasm) (L_LACtex)
   L-Lactate [extracellular space] ⇌ L-Lactate [periplasm]

50. D-mannose transport via diffusion (extracellular to periplasm) (MANtex)
   D-Mannose [extracellular space] ⇌ D-Mannose [periplasm]

51. Methanol transport via diffusion (extracellular to periplasm) (MEOHtex)
   Methanol [extracellular space] ⇌ Methanol [periplasm]
   Genes: none (spontaneous)

52. L-methionine transport via diffusion (extracellular to periplasm) (METtex)
   L-Methionine [extracellular space] ⇌ L-Methionine [periplasm]

53. Magnesium (Mg+2) transport via diffusion (extracellular to periplasm) (MG2tex)
   Magnesium [extracellular space] ⇌ Magnesium [periplasm]
   Genes: k141_57_137

54. Ammonia transport via diffusion (extracellular to periplasm) (NH4tex)
   Ammonium [extracellular space] ⇌ Ammonium [periplasm]
   Genes: none (spontaneous)

55. Nitrite transport via diffusion (extracellular to periplasm) (NO2tex)
   Nitrite [extracellular space] ⇌ Nitrite [periplasm]

56. Nitrate transport via diffusion (extracellular to periplasm) (NO3tex)
   Nitrate [extracellular space] ⇌ Nitrate [periplasm]

57. Oxygen transport via diffusion (extracellular to periplasm) (O2tex)
   O2 [extracellular space] ⇌ O2 [periplasm]
   Genes: none (spontaneous)

58. Octanoate transport via diffusion (extracellular to periplasm) (OCTAtex)
   Octanoate (n-C8:0) [extracellular space] ⇌ Octanoate (n-C8:0) [periplasm]

59. Phenethylacetaldehyde transport via diffusion (extracellular to periplasm) (PACALDtex)
   Phenylacetaldehyde [extracellular space] ⇌ Phenylacetaldehyde [periplasm]

60. Phenethylamine transport via diffusion (extracellular to periplasm) (PEAMNtex)
   Phenethylamine [extracellular space] ⇌ Phenethylamine [periplasm]

61. L-Prolinylglycine transport via diffusion (extracellular to periplasm) (PROGLYtex)
   L-Prolinylglycine [extracellular space] ⇌ L-Prolinylglycine [periplasm]

62. L-proline transport via diffusion (extracellular to periplasm) (PROtex)
   L-Proline [extracellular space] ⇌ L-Proline [periplasm]

63. Ribose transport via diffusion (extracellular to periplasm) (RIBtex)
   D-Ribose [extracellular space] ⇌ D-Ribose [periplasm]

64. L-rhamnose transport via diffusion (extracellular to periplasm) (RMNtex)
   L-Rhamnose [extracellular space] ⇌ L-Rhamnose [periplasm]

65. Selenate transport via diffusion (extracellular to periplasm) (SELtex)
   Selenate [extracellular space] ⇌ Selenate [periplasm]

66. L-serine transport via diffusion (extracellular to periplasm) (SERtex)
   L-Serine [extracellular space] ⇌ L-Serine [periplasm]

67. Selenite transport via diffusion (extracellular to periplasm) (SLNTtex)
   Selenite [extracellular space] ⇌ Selenite [periplasm]

68. Sulfite transport via diffusion (extracellular to periplasm) (SO3tex)
   Sulfite [extracellular space] ⇌ Sulfite [periplasm]

69. Sulfate transport via diffusion (extracellular to periplasm) (SO4tex)
   Sulfate [extracellular space] ⇌ Sulfate [periplasm]
   Genes: k141_163_104

70. Sucrose transport transport via diffusion (extracellular to periplasm) (SUCRtex)
   Sucrose [extracellular space] ⇌ Sucrose [periplasm]

71. Thiocyanate transport via diffusion (extracellular to periplasm) (TCYNTtex)
   Thiocyanate [extracellular space] ⇌ Thiocyanate [periplasm]

72. Tetrathionate transport via diffusion extracellular to periplasm (TETtex)
   Tetrathionate [extracellular space] ⇌ Tetrathionate [periplasm]

73. L-threonine transport via diffusion (extracellular to periplasm) (THRtex)
   L-Threonine [extracellular space] ⇌ L-Threonine [periplasm]

74. Trehalose transport via diffusion (extracellular to periplasm) (TREtex)
   Trehalose [extracellular space] ⇌ Trehalose [periplasm]

75. Tetracycline transport via diffusion (extracellular to periplasm) (TTRCYCtex)
   Tetracycline [extracellular space] ⇌ Tetracycline [periplasm]

76. UDP-D-glucuronate transport via diffusion (extracellular to periplasm) (UDPGLCURtex)
   UDP-D-glucuronate [extracellular space] ⇌ UDP-D-glucuronate [periplasm]

77. L-valine transport via diffusion (extracellular to periplasm) (VALtex)
   L-Valine [extracellular space] ⇌ L-Valine [periplasm]

78. Xanthine transport via diffusion (extracellular to periplasm) (XANtex)
   Xanthine [extracellular space] ⇌ Xanthine [periplasm]

79. XMP transport via diffusion (extracellular to periplasm) (XMPtex)
   Xanthosine 5'-phosphate [extracellular space] ⇌ Xanthosine 5'-phosphate [periplasm]

80. D-xylose transport via diffusion (extracellular to periplasm) (XYLtex)
   D-Xylose [extracellular space] ⇌ D-Xylose [periplasm]